Model Exported from COBRA Toolbox (emilpaulitz/PCM): Riboflavin metabolism
Organism: Arabidopsis thaliana
12 reactions and 6 genes.

- 4 H2O, water + Guanosine triphosphate <=> 2 Orthophosphate + Formate + H+, proton + 2,5-Diamino-6-(5-phospho-D-ribosylamino)pyrimidin-4(3H)-one in the chloroplast. GTP 7,8-8,9-dihydrolase (diphosphate-forming) (EC 3.5.4.25), encoded by LOC100832262 or LOC100836975 or LOC100844595. Rhea 23704, 23705; KEGG R00425; MetaNetX MNXR198475.
- H2O, water + 5-Amino-6-(5'-phospho-D-ribitylamino)uracil <=> Orthophosphate + 2 H+, proton + 5-Amino-6-(1-D-ribitylamino)uracil in the chloroplast. 5-amino-6-(5-phospho-D-ribitylamino)uracil phosphohydrolase (EC 3.1.3.104), encoded by LOC100828179 or LOC100830159. Rhea 25197, 25198; KEGG R07280; MetaNetX MNXR198898.
- H+, proton + Ribulose 5-phosphate => Formate + L-3,4-Dihydroxybutan-2-one 4-phosphate in the chloroplast. D-ribulose 5-phosphate formate-lyase (L-3,4-dihydroxybutan-2-one 4-phosphate-forming) (EC 4.1.99.12), encoded by LOC100832262 or LOC100844595. KEGG R07281; MetaNetX MNXR190886.
- 5-Amino-6-(1-D-ribitylamino)uracil + L-3,4-Dihydroxybutan-2-one 4-phosphate <=> 2 H2O, water + Orthophosphate + 2 H+, proton + 6,7-Dimethyl-8-(D-ribityl)lumazine in the chloroplast. lumazine synthase; 2.5.1.78, no gene assigned. KEGG R04457; MetaNetX MNXR192629.
- H2O, water + H+, proton + 2,5-Diamino-6-(5-phospho-D-ribosylamino)pyrimidin-4(3H)-one => Ammonia + 5-Amino-6-(5'-phosphoribosylamino)uracil in the chloroplast. diaminohydroxyphosphoribosylaminopyrimidine deaminase; 3.5.4.26, no gene assigned. Rhea 21868, 21869; KEGG R03459; MetaNetX MNXR198551.
- NADPH + H+, proton + 5-Amino-6-(5'-phosphoribosylamino)uracil => NADP+ + 5-Amino-6-(5'-phospho-D-ribitylamino)uracil in the chloroplast. aminodioxyphosphoribosylaminopyrimidine reductase; 1.1.1.193, no gene assigned. Rhea 17845, 17846; KEGG R03458; MetaNetX MNXR198874.
- H2O, water + FMN; Riboflavin-5-phosphate => Orthophosphate + 2 H+, proton + Riboflavin in the chloroplast. FMN phosphatase; 3.1.3.102, encoded by LOC100834441. KEGG R00548; MetaNetX MNXR198812.
- Adenosine 5-triphosphate + H+, proton + Riboflavin => Adenosine 5-diphosphate + FMN; Riboflavin-5-phosphate in the chloroplast. riboflavin kinase; 2.7.1.26, no gene assigned. KEGG R00549; MetaNetX MNXR198808.
- Adenosine 5-triphosphate + H+, proton + FMN; Riboflavin-5-phosphate => Diphosphate, Pyrophosphate + FAD; Flavin adenine dinucleotide in the chloroplast. FAD synthase; 2.7.7.2, no gene assigned. KEGG R00161; MetaNetX MNXR198814.
- NADPH + H+, proton + FAD; Flavin adenine dinucleotide <=> NADP+ + FADH2 in the chloroplast. FADH2:NADP+ oxidoreductase (EC 1.5.1.30, 1.5.1.45), encoded by unknown gene. Rhea 30151, 30152; KEGG R09520; MetaNetX MNXR192652. Added for modeling purpose. Some way of activating FAD must be present
- Riboflavin [chloroplast] => Riboflavin [cytosol]. riboflavin transporter, no gene assigned. Riboflavin produced in chloroplasts and metabolized in plastid, cytosol, mitochondrion according to Sandoval et al 2008 ( 10.1074/jbc.M803416200 )
- 2 6,7-Dimethyl-8-(D-ribityl)lumazine => 5-Amino-6-(1-D-ribitylamino)uracil + Riboflavin in the chloroplast. riboflavin synthase; 2.5.1.9, no gene assigned. Rhea 20772, 20773; KEGG R00066; MetaNetX MNXR198700.